AGORA2 Escherichia coli O104 H4 str 11 02093: Fluorobenzoate degradation
Organism: Escherichia coli O104 H4 str 11 02093
3 reactions and 1 gene.

- 3-Fluorocyclohexadiene-cis,cis-1,2-diol-1-carboxylate + Nicotinamide adenine dinucleotide => 3-Fluorocatechol + Carbon dioxide + Nicotinamide adenine dinucleotide - reduced in the cytosol. 3-fluorocyclohexadiene-cis,cis-1,2-diol-1-carboxylate:NAD+oxidoreductase (decarboxylating), encoded by WP_000347664.1.
- 4-Fluorocyclohexadiene-cis,cis-1,2-diol-1-carboxylate + Nicotinamide adenine dinucleotide <=> 4-Fluorocatechol + Carbon dioxide + Nicotinamide adenine dinucleotide - reduced in the cytosol. 4-fluorocyclohexadiene-cis,cis-1,2-diol-1-carboxylate:NAD+oxidoreductase (decarboxylating), encoded by WP_000347664.1.
- 5-Fluorocyclohexadiene-cis,cis-1,2-diol-1-carboxylate + Nicotinamide adenine dinucleotide <=> 4-Fluorocatechol + Carbon dioxide + Nicotinamide adenine dinucleotide - reduced in the cytosol. 5-Fluorocyclohexadiene-cis,cis-1,2-diol-1-carboxylate:NAD+oxidoreductase (decarboxylating), encoded by WP_000347664.1.